Pathway: Biosynthesis of amino acids - Staphylococcus delphini
KEGG pathway sdp01230
Organism: Staphylococcus delphini (Prokaryotes > Bacteria > Bacilli > Staphylococcus)
Derived from the reference map by orthology, which does not show that the pathway is active here.
Class: Pathway map

## Valine/isoleucine biosynthesis, pyruvate => valine / 2-oxobutanoate => isoleucine (module M00019, complete in this genome)
1) Pyruvate => (S)-2-Acetolactate. (S)-2-Acetolactate + CO2 <=> 2 Pyruvate (R00226, EC 2.2.1.6). Catalysed by acetolactate synthase I/II/III large subunit: ilvB_2 (NCTC12225_00843); acetolactate synthase I/III small subunit: ilvN (NCTC12225_00842).
2) (S)-2-Acetolactate <=> 3-Hydroxy-3-methyl-2-oxobutanoic acid (R05071, EC 1.1.1.86). Catalysed by ketol-acid reductoisomerase: ilvC (NCTC12225_00841).
3) 3-Hydroxy-3-methyl-2-oxobutanoic acid => (R)-2,3-Dihydroxy-3-methylbutanoate. (R)-2,3-Dihydroxy-3-methylbutanoate + NADP+ <=> 3-Hydroxy-3-methyl-2-oxobutanoic acid + NADPH + H+ (R04440, EC 1.1.1.86). Catalysed by ketol-acid reductoisomerase: ilvC.
  Alternative to steps 2-3: (S)-2-Acetolactate => (R)-2,3-Dihydroxy-3-methylbutanoate. (R)-2,3-Dihydroxy-3-methylbutanoate + NADP+ <=> (S)-2-Acetolactate + NADPH + H+ (R04439, EC 1.1.1.86). Catalysed by ketol-acid reductoisomerase: ilvC.
4) (R)-2,3-Dihydroxy-3-methylbutanoate => 3-Methyl-2-oxobutanoic acid. (R)-2,3-Dihydroxy-3-methylbutanoate <=> 3-Methyl-2-oxobutanoic acid + H2O (R04441, EC 4.2.1.9). Catalysed by dihydroxy-acid dehydratase: ilvD (NCTC12225_00844).
5) 3-Methyl-2-oxobutanoic acid <=> L-Valine. L-Valine + 2-Oxoglutarate <=> 3-Methyl-2-oxobutanoic acid + L-Glutamate (R01214, EC 2.6.1.42). Catalysed by branched-chain amino acid aminotransferase: ilvE (NCTC12225_02437).
6) New starting compound: 2-Oxobutanoate => (S)-2-Aceto-2-hydroxybutanoate. Pyruvate + 2-Oxobutanoate <=> (S)-2-Aceto-2-hydroxybutanoate + CO2 (R08648, EC 2.2.1.6). Catalysed by acetolactate synthase I/II/III large subunit: ilvB_2; acetolactate synthase I/III small subunit: ilvN.
7) (S)-2-Aceto-2-hydroxybutanoate <=> (R)-3-Hydroxy-3-methyl-2-oxopentanoate (R05069, EC 1.1.1.86). Catalysed by ketol-acid reductoisomerase: ilvC.
8) (R)-3-Hydroxy-3-methyl-2-oxopentanoate => (R)-2,3-Dihydroxy-3-methylpentanoate. (R)-2,3-Dihydroxy-3-methylpentanoate + NADP+ <=> (R)-3-Hydroxy-3-methyl-2-oxopentanoate + NADPH + H+ (R05068, EC 1.1.1.86). Catalysed by ketol-acid reductoisomerase: ilvC.
9) (R)-2,3-Dihydroxy-3-methylpentanoate => (S)-3-Methyl-2-oxopentanoic acid. (R)-2,3-Dihydroxy-3-methylpentanoate <=> (S)-3-Methyl-2-oxopentanoic acid + H2O (R05070, EC 4.2.1.9). Catalysed by dihydroxy-acid dehydratase: ilvD.
10) (S)-3-Methyl-2-oxopentanoic acid <=> L-Isoleucine. L-Isoleucine + 2-Oxoglutarate <=> (S)-3-Methyl-2-oxopentanoic acid + L-Glutamate (R02199, EC 2.6.1.42). Catalysed by branched-chain amino acid aminotransferase: ilvE.

## Methionine biosynthesis, aspartate => homoserine => methionine (module M00017, complete in this genome)
1) L-Aspartate => 4-Phospho-L-aspartate. ATP + L-Aspartate <=> ADP + 4-Phospho-L-aspartate (R00480, EC 2.7.2.4). Catalysed by aspartate kinase: thrA (NCTC12225_01652).
2) 4-Phospho-L-aspartate => L-Aspartate 4-semialdehyde. L-Aspartate 4-semialdehyde + Orthophosphate + NADP+ <=> 4-Phospho-L-aspartate + NADPH + H+ (R02291, EC 1.2.1.11). Catalysed by aspartate-semialdehyde dehydrogenase: asd (NCTC12225_01605).
3) L-Aspartate 4-semialdehyde => L-Homoserine. L-Homoserine + NAD+ <=> L-Aspartate 4-semialdehyde + NADH + H+ (R01773, EC 1.1.1.3). Catalysed by homoserine dehydrogenase: hom (NCTC12225_01651). Alternatively: L-Homoserine + NADP+ <=> L-Aspartate 4-semialdehyde + NADPH + H+ (R01775, EC 1.1.1.3). Catalysed by homoserine dehydrogenase: hom.
4) L-Homoserine => O-Succinyl-L-homoserine. Succinyl-CoA + L-Homoserine <=> CoA + O-Succinyl-L-homoserine (R01777, EC 2.3.1.46). Catalysed by homoserine O-acetyltransferase/O-succinyltransferase: metX (NCTC12225_00015).
5) O-Succinyl-L-homoserine => L-Cystathionine. O-Succinyl-L-homoserine + L-Cysteine <=> L-Cystathionine + Succinate (R03260, EC 2.5.1.48). Catalysed by cystathionine gamma-synthase: metB1 (NCTC12225_02681).
6) From the product of step 3: L-Homoserine => O-Phospho-L-homoserine. ATP + L-Homoserine <=> ADP + O-Phospho-L-homoserine (R01771, EC 2.7.1.39). Catalysed by homoserine kinase: thrB (NCTC12225_01649).
7) O-Phospho-L-homoserine => L-Cystathionine. Reaction R13363. No gene is listed for this step.
8) L-Cystathionine => L-Homocysteine. L-Cystathionine + H2O <=> L-Homocysteine + Ammonia + Pyruvate (R01286, EC 4.4.1.13). Catalysed by cysteine-S-conjugate beta-lyase: metC (NCTC12225_02682).
9) L-Homocysteine => L-Methionine. 5-Methyltetrahydrofolate + L-Homocysteine <=> Tetrahydrofolate + L-Methionine (R00946, EC 2.1.1.13). Catalysed by methionine synthase / methylenetetrahydrofolate reductase (NADH): metH (NCTC12225_02683). Alternatively: 5-Methyltetrahydropteroyltri-L-glutamate + L-Homocysteine <=> Tetrahydropteroyltri-L-glutamate + L-Methionine (R04405, EC 2.1.1.14). Catalysed by 5-methyltetrahydropteroyltriglutamate--homocysteine methyltransferase: metE (NCTC12225_02684).

## Glycolysis, core module involving three-carbon compounds (module M00002, complete in this genome)
1) Glycerone phosphate <=> D-Glyceraldehyde 3-phosphate. D-Glyceraldehyde 3-phosphate <=> Glycerone phosphate (R01015, EC 5.3.1.1). Catalysed by triosephosphate isomerase (TIM): tpiA (NCTC12225_02187).
2) D-Glyceraldehyde 3-phosphate <=> 3-Phospho-D-glyceroyl phosphate. D-Glyceraldehyde 3-phosphate + Orthophosphate + NAD+ <=> 3-Phospho-D-glyceroyl phosphate + NADH + H+ (R01061, EC 1.2.1.12, 1.2.1.59). Catalysed by glyceraldehyde 3-phosphate dehydrogenase (phosphorylating): gapA (NCTC12225_02189); glyceraldehyde-3-phosphate dehydrogenase (NAD(P)+) (phosphorylating): gapB (NCTC12225_01323). Alternatively: D-Glyceraldehyde 3-phosphate + Orthophosphate + NADP+ <=> 3-Phospho-D-glyceroyl phosphate + NADPH + H+ (R01063, EC 1.2.1.59). Catalysed by glyceraldehyde-3-phosphate dehydrogenase (NAD(P)+) (phosphorylating): gapB.
3) 3-Phospho-D-glyceroyl phosphate <=> 3-Phospho-D-glycerate. ATP + 3-Phospho-D-glycerate <=> ADP + 3-Phospho-D-glyceroyl phosphate (R01512, EC 2.7.2.3). Catalysed by phosphoglycerate kinase: pgk (NCTC12225_02188).
4) 3-Phospho-D-glycerate <=> 2-Phospho-D-glycerate. 2-Phospho-D-glycerate <=> 3-Phospho-D-glycerate (R01518, EC 5.4.2.11, 5.4.2.12). Catalysed by 2,3-bisphosphoglycerate-dependent phosphoglycerate mutase: NCTC12225_01196, gpmA (NCTC12225_02415); 2,3-bisphosphoglycerate-independent phosphoglycerate mutase: gpmI (NCTC12225_02186).
5) 2-Phospho-D-glycerate <=> Phosphoenolpyruvate. 2-Phospho-D-glycerate <=> Phosphoenolpyruvate + H2O (R00658, EC 4.2.1.11). Catalysed by enolase 1/2/3: eno (NCTC12225_02185).
6) Phosphoenolpyruvate => Pyruvate. ATP + Pyruvate <=> ADP + Phosphoenolpyruvate (R00200, EC 2.7.1.40). Catalysed by pyruvate kinase: pyk (NCTC12225_01315).

## Tryptophan biosynthesis, chorismate => tryptophan (module M00023, complete in this genome)
1) Chorismate => Anthranilate. Chorismate + Ammonia <=> Anthranilate + Pyruvate + H2O (R00985, EC 4.1.3.27). Catalysed by anthranilate synthase component I: trpE (NCTC12225_00408); anthranilate synthase component II: trpG (NCTC12225_00409). Alternatively: Chorismate + L-Glutamine <=> Anthranilate + Pyruvate + L-Glutamate (R00986, EC 4.1.3.27). Catalysed by anthranilate synthase component I: trpE; anthranilate synthase component II: trpG.
2) Anthranilate => N-(5-Phospho-D-ribosyl)anthranilate. N-(5-Phospho-D-ribosyl)anthranilate + Diphosphate <=> Anthranilate + 5-Phospho-alpha-D-ribose 1-diphosphate (R01073, EC 2.4.2.18). Catalysed by anthranilate phosphoribosyltransferase: trpD (NCTC12225_00410).
3) N-(5-Phospho-D-ribosyl)anthranilate <=> 1-(2-Carboxyphenylamino)-1-deoxy-D-ribulose 5-phosphate (R03509, EC 5.3.1.24). Catalysed by phosphoribosylanthranilate isomerase: trpF (NCTC12225_00412).
4) 1-(2-Carboxyphenylamino)-1-deoxy-D-ribulose 5-phosphate => Indoleglycerol phosphate. 1-(2-Carboxyphenylamino)-1-deoxy-D-ribulose 5-phosphate <=> Indoleglycerol phosphate + CO2 + H2O (R03508, EC 4.1.1.48). Catalysed by indole-3-glycerol phosphate synthase: trpC (NCTC12225_00411).
5) Indoleglycerol phosphate => L-Tryptophan. L-Serine + Indoleglycerol phosphate <=> L-Tryptophan + D-Glyceraldehyde 3-phosphate + H2O (R02722, EC 4.2.1.20). Catalysed by tryptophan synthase alpha chain: trpA (NCTC12225_00414); tryptophan synthase beta chain: trpB (NCTC12225_00413).

## Cysteine biosynthesis, methionine => cysteine (module M00609, complete in this genome)
1) L-Methionine => S-Adenosyl-L-methionine. Orthophosphate + Diphosphate + S-Adenosyl-L-methionine <=> ATP + L-Methionine + H2O (R00177, EC 2.5.1.6). Catalysed by S-adenosylmethionine synthetase: metK (NCTC12225_01213).
2) S-Adenosyl-L-methionine <=> S-Adenosyl-L-homocysteine (R10404, EC 2.1.1.-). Catalysed by putative AdoMet-dependent methyltransferase: NCTC12225_00328.
3) S-Adenosyl-L-homocysteine => S-Ribosyl-L-homocysteine. S-Adenosyl-L-homocysteine + H2O <=> S-Ribosyl-L-homocysteine + Adenine (R00194, EC 3.2.2.9). Catalysed by adenosylhomocysteine nucleosidase: mtnN (NCTC12225_01408).
4) S-Ribosyl-L-homocysteine => L-Homocysteine. S-Ribosyl-L-homocysteine <=> (S)-4,5-Dihydroxypentane-2,3-dione + L-Homocysteine (R01291, EC 4.4.1.21). Catalysed by S-ribosylhomocysteine lyase: luxS (NCTC12225_00755).
5) L-Homocysteine => L-Cystathionine. O-Acetyl-L-serine + L-Homocysteine <=> L-Cystathionine + Acetate (R10305, EC 2.5.1.134). Catalysed by cystathionine beta-synthase (O-acetyl-L-serine): mccA (NCTC12225_02562).
6) L-Cystathionine => L-Cysteine. L-Cystathionine + H2O <=> L-Cysteine + Ammonia + 2-Oxobutanoate (R01001, EC 4.4.1.1). Catalysed by cystathionine gamma-lyase / homocysteine desulfhydrase: metB2 (NCTC12225_02561).

## Pentose phosphate pathway, non-oxidative phase, fructose-6P => ribose-5P (module M00007, complete in this genome)
1) D-Fructose 6-phosphate + D-Glyceraldehyde 3-phosphate <=> D-Erythrose 4-phosphate + D-Xylulose 5-phosphate (R01067, EC 2.2.1.1). Catalysed by transketolase: tkt (NCTC12225_01638).
2) D-Erythrose 4-phosphate + D-Fructose 6-phosphate <=> Sedoheptulose 7-phosphate + D-Glyceraldehyde 3-phosphate. Sedoheptulose 7-phosphate + D-Glyceraldehyde 3-phosphate <=> D-Erythrose 4-phosphate + D-Fructose 6-phosphate (R08575, EC 2.2.1.2). Catalysed by transaldolase: tal (NCTC12225_01221).
3) Sedoheptulose 7-phosphate + D-Glyceraldehyde 3-phosphate <=> D-Ribose 5-phosphate + D-Xylulose 5-phosphate (R01641, EC 2.2.1.1). Catalysed by transketolase: tkt.
4) D-Xylulose 5-phosphate <=> D-Ribulose 5-phosphate. D-Ribulose 5-phosphate <=> D-Xylulose 5-phosphate (R01529, EC 5.1.3.1). Catalysed by ribulose-phosphate 3-epimerase: rpe (NCTC12225_01812).
5) D-Ribulose 5-phosphate <=> D-Ribose 5-phosphate. D-Ribose 5-phosphate <=> D-Ribulose 5-phosphate (R01056, EC 5.3.1.6). Catalysed by ribose 5-phosphate isomerase A: rpiA (NCTC12225_00558).

## Formaldehyde assimilation, ribulose monophosphate pathway (module M00345, complete in this genome)
1) D-Ribulose 5-phosphate + Formaldehyde <=> D-arabino-Hex-3-ulose 6-phosphate (R05338, EC 4.1.2.43). Catalysed by 3-hexulose-6-phosphate synthase: hxlA (NCTC12225_02420).
2) D-arabino-Hex-3-ulose 6-phosphate <=> D-Fructose 6-phosphate (R05339, EC 5.3.1.27). Catalysed by 6-phospho-3-hexuloisomerase: hxlB (NCTC12225_02419).
3) D-Fructose 6-phosphate <=> D-Fructose 1,6-bisphosphate. ATP + D-Fructose 6-phosphate <=> ADP + D-Fructose 1,6-bisphosphate (R00756, EC 2.7.1.11). Catalysed by 6-phosphofructokinase 1: pfkA (NCTC12225_01314).
4) D-Fructose 1,6-bisphosphate <=> D-Glyceraldehyde 3-phosphate. D-Fructose 1,6-bisphosphate <=> Glycerone phosphate + D-Glyceraldehyde 3-phosphate (R01068, EC 4.1.2.13). Catalysed by fructose-bisphosphate aldolase, class I: fda (NCTC12225_00248); fructose-bisphosphate aldolase, class II: fba (NCTC12225_00770).

## Citrate cycle, first carbon oxidation, oxaloacetate => 2-oxoglutarate (module M00010, complete in this genome)
1) Oxaloacetate + Acetyl-CoA => Citrate. Citrate + CoA <=> Acetyl-CoA + H2O + Oxaloacetate (R00351, EC 2.3.3.1, 2.3.3.5). Catalysed by citrate synthase: gltA (NCTC12225_01316).
2) Citrate => Isocitrate. Citrate <=> cis-Aconitate + H2O (R01325, EC 4.2.1.3). Catalysed by aconitate hydratase: acnA (NCTC12225_01631). Then: Isocitrate <=> cis-Aconitate + H2O (R01900, EC 4.2.1.3). Catalysed by aconitate hydratase: acnA. Alternatively: Citrate <=> Isocitrate (R01324, EC 4.2.1.3). Catalysed by aconitate hydratase: acnA.
3) Isocitrate => 2-Oxoglutarate. Isocitrate + NADP+ <=> Oxalosuccinate + NADPH + H+ (R01899, EC 1.1.1.42). Catalysed by isocitrate dehydrogenase: icd (NCTC12225_01317). Then: Oxalosuccinate <=> 2-Oxoglutarate + CO2 (R00268, EC 1.1.1.42). Catalysed by isocitrate dehydrogenase: icd. Alternatively: Isocitrate + NADP+ <=> 2-Oxoglutarate + CO2 + NADPH + H+ (R00267, EC 1.1.1.42). Catalysed by isocitrate dehydrogenase: icd.

## Arginine biosynthesis, ornithine => arginine (module M00844, complete in this genome)
1) Carbamoyl phosphate + L-Ornithine => L-Citrulline. Carbamoyl phosphate + L-Ornithine <=> Orthophosphate + L-Citrulline (R01398, EC 2.1.3.3). Catalysed by ornithine carbamoyltransferase: arcB-1 (NCTC12225_00057).
2) L-Citrulline + L-Aspartate => N-(L-Arginino)succinate. ATP + L-Citrulline + L-Aspartate <=> AMP + Diphosphate + N-(L-Arginino)succinate (R01954, EC 6.3.4.5). Catalysed by argininosuccinate synthase: argG (NCTC12225_02103).
3) N-(L-Arginino)succinate => L-Arginine + Fumarate. N-(L-Arginino)succinate <=> Fumarate + L-Arginine (R01086, EC 4.3.2.1). Catalysed by argininosuccinate lyase: argH (NCTC12225_02104).

## Cysteine biosynthesis, serine => cysteine (module M00021, complete in this genome)
1) L-Serine => O-Acetyl-L-serine. L-Serine + Acetyl-CoA <=> O-Acetyl-L-serine + CoA (R00586, EC 2.3.1.30). Catalysed by serine O-acetyltransferase: cysE (NCTC12225_02463).
2) O-Acetyl-L-serine + Hydrogen sulfide => L-Cysteine. O-Acetyl-L-serine + Hydrogen sulfide <=> L-Cysteine + Acetate (R00897, EC 2.5.1.47). Catalysed by cysteine synthase: cysK (NCTC12225_02501).

## Lysine biosynthesis, acetyl-DAP pathway, aspartate => lysine (module M00525, partly present)
1) L-Aspartate => 4-Phospho-L-aspartate. Reaction R00480 (thrA), as in step 1 of module M00017.
2) 4-Phospho-L-aspartate => L-Aspartate 4-semialdehyde. Reaction R02291 (asd), as in step 2 of module M00017.
3) L-Aspartate 4-semialdehyde => (2S,4S)-4-Hydroxy-2,3,4,5-tetrahydrodipicolinate. L-Aspartate 4-semialdehyde + Pyruvate <=> (2S,4S)-4-Hydroxy-2,3,4,5-tetrahydrodipicolinate + H2O (R10147, EC 4.3.3.7). Catalysed by 4-hydroxy-tetrahydrodipicolinate synthase: dapA (NCTC12225_01604).
4) (2S,4S)-4-Hydroxy-2,3,4,5-tetrahydrodipicolinate => 2,3,4,5-Tetrahydrodipicolinate. 2,3,4,5-Tetrahydrodipicolinate + NAD+ + H2O <=> (2S,4S)-4-Hydroxy-2,3,4,5-tetrahydrodipicolinate + NADH + H+ (R04198, EC 1.17.1.8). Catalysed by 4-hydroxy-tetrahydrodipicolinate reductase: dapB (NCTC12225_01603). Alternatively: 2,3,4,5-Tetrahydrodipicolinate + NADP+ + H2O <=> (2S,4S)-4-Hydroxy-2,3,4,5-tetrahydrodipicolinate + NADPH + H+ (R04199, EC 1.17.1.8). Catalysed by 4-hydroxy-tetrahydrodipicolinate reductase: dapB.
5) 2,3,4,5-Tetrahydrodipicolinate => N-Acetyl-L-2-amino-6-oxopimelate. 2,3,4,5-Tetrahydrodipicolinate + Acetyl-CoA + H2O <=> N-Acetyl-L-2-amino-6-oxopimelate + CoA (R04364, EC 2.3.1.89). Catalysed by tetrahydrodipicolinate N-acetyltransferase: dapD (NCTC12225_01602).
6) N-Acetyl-L-2-amino-6-oxopimelate => N6-Acetyl-LL-2,6-diaminoheptanedioate. N6-Acetyl-LL-2,6-diaminoheptanedioate + 2-Oxoglutarate <=> N-Acetyl-L-2-amino-6-oxopimelate + L-Glutamate (R04467, EC 2.6.1.-). Catalysed by aminotransferase: patA_1 (NCTC12225_00172), patA_3 (NCTC12225_02002).
7) N6-Acetyl-LL-2,6-diaminoheptanedioate => LL-2,6-Diaminoheptanedioate. Reaction R02733. No gene is listed for this step.
8) LL-2,6-Diaminoheptanedioate => meso-2,6-Diaminoheptanedioate. Reaction R02735. No gene is listed for this step.
9) meso-2,6-Diaminoheptanedioate => L-Lysine. meso-2,6-Diaminoheptanedioate <=> L-Lysine + CO2 (R00451, EC 4.1.1.20). Catalysed by diaminopimelate decarboxylase: lysA_1 (NCTC12225_01599).

## Histidine biosynthesis, PRPP => histidine (module M00026, partly present)
1) 5-Phospho-alpha-D-ribose 1-diphosphate => 1-(5-Phospho-D-ribosyl)-ATP. 1-(5-Phospho-D-ribosyl)-ATP + Diphosphate <=> ATP + 5-Phospho-alpha-D-ribose 1-diphosphate (R01071, EC 2.4.2.17). Catalysed by ATP phosphoribosyltransferase: hisG (NCTC12225_00300).
2) 1-(5-Phospho-D-ribosyl)-ATP => Phosphoribosyl-AMP. 1-(5-Phospho-D-ribosyl)-ATP + H2O <=> Phosphoribosyl-AMP + Diphosphate (R04035, EC 3.6.1.31). Catalysed by phosphoribosyl-AMP cyclohydrolase / phosphoribosyl-ATP pyrophosphohydrolase: hisIE (NCTC12225_00293).
3) Phosphoribosyl-AMP => 5-(5-Phospho-D-ribosylaminoformimino)-1-(5-phosphoribosyl)-imidazole-4-carboxamide. Phosphoribosyl-AMP + H2O <=> 5-(5-Phospho-D-ribosylaminoformimino)-1-(5-phosphoribosyl)-imidazole-4-carboxamide (R04037, EC 3.5.4.19). Catalysed by phosphoribosyl-AMP cyclohydrolase / phosphoribosyl-ATP pyrophosphohydrolase: hisIE.
4) 5-(5-Phospho-D-ribosylaminoformimino)-1-(5-phosphoribosyl)-imidazole-4-carboxamide <=> N-(5'-Phospho-D-1'-ribulosylformimino)-5-amino-1-(5''-phospho-D-ribosyl)-4-imidazolecarboxamide (R04640, EC 5.3.1.16). Catalysed by phosphoribosylformimino-5-aminoimidazole carboxamide ribotide isomerase: hisA (NCTC12225_00295).
5) N-(5'-Phospho-D-1'-ribulosylformimino)-5-amino-1-(5''-phospho-D-ribosyl)-4-imidazolecarboxamide => D-erythro-1-(Imidazol-4-yl)glycerol 3-phosphate. N-(5'-Phospho-D-1'-ribulosylformimino)-5-amino-1-(5''-phospho-D-ribosyl)-4-imidazolecarboxamide + L-Glutamine <=> D-erythro-1-(Imidazol-4-yl)glycerol 3-phosphate + 1-(5'-Phosphoribosyl)-5-amino-4-imidazolecarboxamide + L-Glutamate (R04558, EC 4.3.2.10). Catalysed by imidazole glycerol-phosphate synthase subunit HisF: hisF (NCTC12225_00294); imidazole glycerol-phosphate synthase subunit HisH: hisH (NCTC12225_00296).
6) D-erythro-1-(Imidazol-4-yl)glycerol 3-phosphate => 3-(Imidazol-4-yl)-2-oxopropyl phosphate. D-erythro-1-(Imidazol-4-yl)glycerol 3-phosphate <=> 3-(Imidazol-4-yl)-2-oxopropyl phosphate + H2O (R03457, EC 4.2.1.19). Catalysed by imidazoleglycerol-phosphate dehydratase: hisB (NCTC12225_00297).
7) 3-(Imidazol-4-yl)-2-oxopropyl phosphate => L-Histidinol phosphate. L-Histidinol phosphate + 2-Oxoglutarate <=> 3-(Imidazol-4-yl)-2-oxopropyl phosphate + L-Glutamate (R03243, EC 2.6.1.9). Catalysed by histidinol-phosphate aminotransferase: hisC_1 (NCTC12225_00298), hisC_2 (NCTC12225_02240).
8) L-Histidinol phosphate => L-Histidinol. Reaction R03013. No gene is listed for this step.
9) L-Histidinol => L-Histidinal. L-Histidinol + NAD+ <=> L-Histidinal + NADH + H+ (R03012, EC 1.1.1.23). Catalysed by histidinol dehydrogenase: hisD (NCTC12225_00299).
10) L-Histidinal => L-Histidine. L-Histidinal + H2O + NAD+ <=> L-Histidine + NADH + H+ (R01163, EC 1.1.1.23). Catalysed by histidinol dehydrogenase: hisD.

## Shikimate pathway, phosphoenolpyruvate + erythrose-4P => chorismate (module M00022, partly present)
1) Phosphoenolpyruvate + D-Erythrose 4-phosphate => 2-Dehydro-3-deoxy-D-arabino-heptonate 7-phosphate. Phosphoenolpyruvate + D-Erythrose 4-phosphate + H2O <=> 2-Dehydro-3-deoxy-D-arabino-heptonate 7-phosphate + Orthophosphate (R01826, EC 2.5.1.54). Catalysed by 3-deoxy-7-phosphoheptulonate synthase / chorismate mutase: aroA_1 (NCTC12225_01262).
2) 2-Dehydro-3-deoxy-D-arabino-heptonate 7-phosphate => 3-Dehydroquinate. 2-Dehydro-3-deoxy-D-arabino-heptonate 7-phosphate <=> 3-Dehydroquinate + Orthophosphate (R03083, EC 4.2.3.4). Catalysed by 3-dehydroquinate synthase: aroB (NCTC12225_01540).
3) 3-Dehydroquinate => 3-Dehydroshikimate. 3-Dehydroquinate <=> 3-Dehydroshikimate + H2O (R03084, EC 4.2.1.10). Catalysed by 3-dehydroquinate dehydratase I: aroD (NCTC12225_02168).
4) 3-Dehydroshikimate => Shikimate. Shikimate + NADP+ <=> 3-Dehydroshikimate + NADPH + H+ (R02413, EC 1.1.1.25). Catalysed by shikimate dehydrogenase: aroE (NCTC12225_01411).
5) Shikimate => Shikimate 3-phosphate. Reaction R02412. No gene is listed for this step.
6) Shikimate 3-phosphate => 5-O-(1-Carboxyvinyl)-3-phosphoshikimate. Phosphoenolpyruvate + Shikimate 3-phosphate <=> Orthophosphate + 5-O-(1-Carboxyvinyl)-3-phosphoshikimate (R03460, EC 2.5.1.19). Catalysed by 3-phosphoshikimate 1-carboxyvinyltransferase: aroA_2 (NCTC12225_01541).
7) 5-O-(1-Carboxyvinyl)-3-phosphoshikimate => Chorismate. 5-O-(1-Carboxyvinyl)-3-phosphoshikimate <=> Chorismate + Orthophosphate (R01714, EC 4.2.3.5). Catalysed by chorismate synthase: aroC (NCTC12225_01539).

## Phenylalanine biosynthesis, chorismate => phenylpyruvate => phenylalanine (module M00024, partly present)
1) Chorismate <=> Prephenate (R01715, EC 5.4.99.5). Catalysed by chorismate mutase: NCTC12225_01363; 3-deoxy-7-phosphoheptulonate synthase / chorismate mutase: aroA_1.
2) Prephenate => Phenylpyruvate. Prephenate <=> Phenylpyruvate + H2O + CO2 (R01373, EC 4.2.1.51). Catalysed by prephenate dehydratase: pheA (NCTC12225_00896).
3) Phenylpyruvate => L-Phenylalanine. L-Phenylalanine + 2-Oxoglutarate <=> Phenylpyruvate + L-Glutamate (R00694, EC 2.6.1.9). Catalysed by histidinol-phosphate aminotransferase: hisC_1, hisC_2.

## Tyrosine biosynthesis, chorismate => HPP => tyrosine (module M00025, partly present)
1) Chorismate => Prephenate. Reaction R01715 (NCTC12225_01363, aroA_1), as in step 1 of module M00024.
2) Prephenate => 3-(4-Hydroxyphenyl)pyruvate. Prephenate + NAD+ <=> 3-(4-Hydroxyphenyl)pyruvate + CO2 + NADH + H+ (R01728, EC 1.3.1.12). Catalysed by prephenate dehydrogenase: tyrC (NCTC12225_01615).
3) 3-(4-Hydroxyphenyl)pyruvate => L-Tyrosine. L-Tyrosine + 2-Oxoglutarate <=> 3-(4-Hydroxyphenyl)pyruvate + L-Glutamate (R00734, EC 2.6.1.9). Catalysed by histidinol-phosphate aminotransferase: hisC_1, hisC_2.

## Isoleucine biosynthesis, pyruvate => 2-oxobutanoate (module M00535, partly present)
1) Pyruvate => (R)-2-Methylmalate. Reaction R07399. No gene is listed for this step.
2) (R)-2-Methylmalate => 2-Methylmaleate. (R)-2-Methylmalate <=> 2-Methylmaleate + H2O (R03896, EC 4.2.1.35). Catalysed by 3-isopropylmalate/(R)-2-methylmalate dehydratase large subunit: leuC (NCTC12225_00838); 3-isopropylmalate/(R)-2-methylmalate dehydratase small subunit: leuD (NCTC12225_00837).
3) 2-Methylmaleate => D-erythro-3-Methylmalate. 2-Methylmaleate + H2O <=> D-erythro-3-Methylmalate (R03898, EC 4.2.1.35). Catalysed by 3-isopropylmalate/(R)-2-methylmalate dehydratase large subunit: leuC; 3-isopropylmalate/(R)-2-methylmalate dehydratase small subunit: leuD.
4) D-erythro-3-Methylmalate => 2-Oxobutanoate. 2-Oxobutanoate + CO2 + NADH + H+ <=> D-erythro-3-Methylmalate + NAD+ (R00994, EC 1.1.1.85). Catalysed by 3-isopropylmalate dehydrogenase: leuB (NCTC12225_00839).

## Further reactions
  N-Succinyl-LL-2,6-diaminoheptanedioate => LL-2,6-Diaminoheptanedioate. N-Succinyl-LL-2,6-diaminoheptanedioate + H2O <=> Succinate + LL-2,6-Diaminoheptanedioate (R02734, EC 3.5.1.18). Catalysed by succinyl-diaminopimelate desuccinylase: NCTC12225_01248.
  L-Threonine => 2-Oxobutanoate. L-Threonine <=> 2-Oxobutanoate + Ammonia (R00996, EC 4.3.1.19). Catalysed by threonine dehydratase: ilvA-1 (NCTC12225_00040), ilvA-2 (NCTC12225_00836).
  L-Arginine => L-Ornithine + Urea. L-Arginine + H2O <=> L-Ornithine + Urea (R00551, EC 3.5.3.1). Catalysed by arginase: rocF (NCTC12225_00731).
  O-Phospho-L-homoserine => L-Threonine. O-Phospho-L-homoserine + H2O <=> L-Threonine + Orthophosphate (R01466, EC 4.2.3.1). Catalysed by threonine synthase: thrC (NCTC12225_01650).
  (S)-1-Pyrroline-5-carboxylate => L-Proline. L-Proline + NADP+ <=> (S)-1-Pyrroline-5-carboxylate + NADPH + H+ (R01251, EC 1.5.1.2). Catalysed by pyrroline-5-carboxylate reductase: proC (NCTC12225_01509).
  3-Phospho-D-glycerate <=> 3-Phosphonooxypyruvate. 3-Phospho-D-glycerate + NAD+ <=> 3-Phosphonooxypyruvate + NADH + H+ (R01513, EC 1.1.1.95). Catalysed by D-3-phosphoglycerate dehydrogenase / 2-oxoglutarate reductase: serA (NCTC12225_01274).
  L-Arogenate => L-Phenylalanine. L-Arogenate <=> L-Phenylalanine + H2O + CO2 (R00691, EC 4.2.1.51). Catalysed by prephenate dehydratase: pheA.
  D-Ribose 5-phosphate => 5-Phospho-alpha-D-ribose 1-diphosphate. ATP + D-Ribose 5-phosphate <=> AMP + 5-Phospho-alpha-D-ribose 1-diphosphate (R01049, EC 2.7.6.1). Catalysed by ribose-phosphate pyrophosphokinase: prs (NCTC12225_02514).
  Pyruvate => Oxaloacetate. ATP + Pyruvate + HCO3- <=> ADP + Orthophosphate + Oxaloacetate (R00344, EC 6.4.1.1). Catalysed by pyruvate carboxylase: pyc (NCTC12225_01916).
  3-Methyl-2-oxobutanoic acid => alpha-Isopropylmalate. alpha-Isopropylmalate + CoA <=> Acetyl-CoA + 3-Methyl-2-oxobutanoic acid + H2O (R01213, EC 2.3.3.13). Catalysed by 2-isopropylmalate synthase: leuA (NCTC12225_00840).
  alpha-Isopropylmalate => (2R,3S)-3-Isopropylmalate. (2R,3S)-3-Isopropylmalate <=> alpha-Isopropylmalate (R10170, EC 4.2.1.33). Catalysed by 3-isopropylmalate/(R)-2-methylmalate dehydratase large subunit: leuC; 3-isopropylmalate/(R)-2-methylmalate dehydratase small subunit: leuD.
  (2R,3S)-3-Isopropylmalate => 4-Methyl-2-oxopentanoate. (2R,3S)-3-Isopropylmalate + NAD+ <=> 4-Methyl-2-oxopentanoate + CO2 + NADH + H+ (R10052, EC 1.1.1.85). Catalysed by 3-isopropylmalate dehydrogenase: leuB.
  L-Glutamate => L-Glutamine. ATP + L-Glutamate + Ammonia <=> ADP + Orthophosphate + L-Glutamine (R00253, EC 6.3.1.2). Catalysed by glutamine synthetase: glnA (NCTC12225_01685).
  L-Glutamine => L-Glutamate. 2 L-Glutamate + NADP+ <=> L-Glutamine + 2-Oxoglutarate + NADPH + H+ (R00114, EC 1.4.1.13). Catalysed by glutamate synthase (NADPH) large chain: gltB_2 (NCTC12225_02551); glutamate synthase (NADPH) small chain: gltD (NCTC12225_02550).
  Glycine <=> L-Serine. 5,10-Methylenetetrahydrofolate + Glycine + H2O <=> Tetrahydrofolate + L-Serine (R00945, EC 2.1.2.1). Catalysed by glycine hydroxymethyltransferase: glyA (NCTC12225_00782).
  L-Serine => Pyruvate. L-Serine <=> Pyruvate + Ammonia (R00220, EC 4.3.1.17, 4.3.1.19). Catalysed by L-serine dehydratase: sdaAA1 (NCTC12225_00450), sdaAB1 (NCTC12225_00451), sdaAA2 (NCTC12225_01806), sdaAB2 (NCTC12225_01807); threonine dehydratase: ilvA-1, ilvA-2.
  (S)-1-Pyrroline-5-carboxylate => L-Proline. L-Proline + NAD+ <=> (S)-1-Pyrroline-5-carboxylate + NADH + H+ (R01248, EC 1.5.1.2). Catalysed by pyrroline-5-carboxylate reductase: proC.
  O-Phospho-L-serine => L-Cysteine. O-Phospho-L-serine + Hydrogen sulfide <=> L-Cysteine + Orthophosphate (R07274, EC 2.5.1.47). Catalysed by cysteine synthase: cysK.
  L-Histidinol => L-Histidine. L-Histidinol + 2 NAD+ + H2O <=> L-Histidine + 2 NADH + 2 H+ (R01158, EC 1.1.1.23). Catalysed by histidinol dehydrogenase: hisD.
  L-Leucine <=> 4-Methyl-2-oxopentanoate. L-Leucine + 2-Oxoglutarate <=> 4-Methyl-2-oxopentanoate + L-Glutamate (R01090, EC 2.6.1.42). Catalysed by branched-chain amino acid aminotransferase: ilvE.

## Modules complete in this genome
  Valine/isoleucine biosynthesis, pyruvate => valine / 2-oxobutanoate => isoleucine (M00019)
  Cysteine biosynthesis, serine => cysteine (M00021)
  Tryptophan biosynthesis, chorismate => tryptophan (M00023)
  Formaldehyde assimilation, ribulose monophosphate pathway (M00345)
  Citrate cycle, first carbon oxidation, oxaloacetate => 2-oxoglutarate (M00010)
  Glycolysis, core module involving three-carbon compounds (M00002)
  PRPP biosynthesis, ribose-5P => PRPP (M00005)
  Pentose phosphate pathway, non-oxidative phase, fructose-6P => ribose-5P (M00007)
  Methionine biosynthesis, aspartate => homoserine => methionine (M00017)
  Threonine biosynthesis, aspartate => homoserine => threonine (M00018)
  Isoleucine biosynthesis, threonine => 2-oxobutanoate => isoleucine (M00570)
  Pentose phosphate pathway, archaea, fructose-6P => ribose-5P (M00580)
  Leucine biosynthesis, 2-oxoisovalerate => 2-oxoisocaproate (M00432)
  Cysteine biosynthesis, methionine => cysteine (M00609)
  Arginine biosynthesis, ornithine => arginine (M00844)
